# Cardiolipin Biosynthesis CL(15:0/18:3(9Z,12Z,15Z)/20:1(11Z)/22:0) (SMP0098156, PW099179)

Organism: Drosophila melanogaster
Category: Metabolite Pathway / Metabolic

## Reactions and transport
1. NADH + Dihydroxyacetone phosphate + Hydrogen Ion => NAD + Glycerol 3-phosphate; enzyme: Glycerol-3-phosphate dehydrogenase [NAD(+)], cytoplasmic (Gpdh)
2. Pentadecanoyl-CoA + Glycerol 3-phosphate => Coenzyme A + LPA(15:0/0:0); enzyme: BcDNA.GH07066 (mino)
3. alpha-Linolenoyl-CoA + LPA(15:0/0:0) => Coenzyme A + PA(15:0/18:3(9Z,12Z,15Z)); enzyme: 1-acyl-sn-glycerol-3-phosphate acyltransferase (Agpat1)
4. Transport: PA(15:0/18:3(9Z,12Z,15Z)) [Mitochondrial Outer Membrane] => PA(15:0/18:3(9Z,12Z,15Z)) [Mitochondrial Inner Membrane]
5. Cytidine triphosphate + PA(15:0/18:3(9Z,12Z,15Z)) => CDP-DG(15:0/18:3(9Z,12Z,15Z)) + Pyrophosphate; enzyme: Phosphatidate cytidylyltransferase (CdsA-RA); EC 2.7.7.41
6. CDP-DG(15:0/18:3(9Z,12Z,15Z)) + Glycerol 3-phosphate => Cytidine monophosphate + PGP(15:0/18:3(9Z,12Z,15Z)); enzyme: CDP-diacylglycerol--glycerol-3-phosphate 3-phosphatidyltransferase (PL D); EC 2.7.8.5
7. Water + PGP(15:0/18:3(9Z,12Z,15Z)) => PG(15:0/18:3(9Z,12Z,15Z)) + Phosphate; enzyme: Phosphatidylglycerophosphatase and protein-tyrosine phosphatase 1 (PTPMT1)
8. PG(15:0/18:3(9Z,12Z,15Z)) + CDP-DG(20:1(11Z)/22:0) => Cytidine monophosphate + CL(15:0/18:3(9Z,12Z,15Z)/20:1(11Z)/22:0); enzyme: Probable cardiolipin synthase (CMP-forming) (CLS)

## Linked pathways
Glycolysis via Dihydroxyacetone phosphate

## Proteins
Phosphatidate cytidylyltransferase (CdsA-RA, B6IDT4); BcDNA.GH07066 (mino, Q9Y137); 1-acyl-sn-glycerol-3-phosphate acyltransferase (Agpat1, Q9VYJ4); Glycerol-3-phosphate dehydrogenase [NAD(+)], cytoplasmic (Gpdh, Q9VML0); CDP-diacylglycerol--glycerol-3-phosphate 3-phosphatidyltransferase (PL D, Q9VE36); Phosphatidylglycerophosphatase and protein-tyrosine phosphatase 1 (PTPMT1, Q9VCI6); Probable cardiolipin synthase (CMP-forming) (CLS, Q9VBN4)

## Metabolites
CDP-DG(15:0/18:3(9Z,12Z,15Z)); CDP-DG(20:1(11Z)/22:0); CL(15:0/18:3(9Z,12Z,15Z)/20:1(11Z)/22:0); Coenzyme A; Cytidine monophosphate; Cytidine triphosphate; Dihydroxyacetone phosphate; Glycerol 3-phosphate; Hydrogen Ion; LPA(15:0/0:0); NAD; NADH; PA(15:0/18:3(9Z,12Z,15Z)); PG(15:0/18:3(9Z,12Z,15Z)); PGP(15:0/18:3(9Z,12Z,15Z)); Pentadecanoyl-CoA; Phosphate; Pyrophosphate; Water; alpha-Linolenoyl-CoA

## Description
Cardiolipin (CL) is an important component of the inner mitochondrial membrane where it constitutes about 20% of the total lipid composition. It is essential for the optimal function of numerous enzymes that are involved in mitochondrial energy metabolism (Wikipedia). Cardiolipin biosynthesis occurs mainly in the mitochondria, but there also exists an alternative synthesis route for CDP-diacylglycerol that takes place in the endoplasmic reticulum. This second route may supplement this pathway. All membrane-localized enzymes are coloured dark green in the image. First, dihydroxyacetone phosphate (or glycerone phosphate) from glycolysis is used by the cytosolic enzyme glycerol-3-phosphate dehydrogenase [NAD(+)] to synthesize sn-glycerol 3-phosphate. Second, the mitochondrial outer membrane enzyme glycerol-3-phosphate acyltransferase esterifies an acyl-group to the sn-1 position of sn-glycerol 3-phosphate to form 1-acyl-sn-glycerol 3-phosphate (lysophosphatidic acid or LPA). Third, the enzyme 1-acyl-sn-glycerol-3-phosphate acyltransferase converts LPA into phosphatidic acid (PA or 1,2-diacyl-sn-glycerol 3-phosphate) by esterifying an acyl-group to the sn-2 position of the glycerol backbone. PA is then transferred to the inner mitochondrial membrane to continue cardiolipin synthesis. Fourth, magnesium-dependent phosphatidate cytidylyltransferase catalyzes the conversion of PA into CDP-diacylglycerol. Fifth, CDP-diacylglycerol--glycerol-3-phosphate 3-phosphatidyltransferase synthesizes phosphatidylglycerophosphate (PGP). Sixth, phosphatidylglycerophosphatase and protein-tyrosine phosphatase dephosphorylates PGP to form phosphatidylglycerol (PG). Last, cardiolipin synthase catalyzes the synthesis of cardiolipin by transferring a phosphatidyl group from a second CDP-diacylglycerol to PG. It requires a divalent metal cation cofactor.

## References
PMID 21676256, PMID 22409430, PMID 21985965, PMID 10731132, PMID 12537568, PMID 12537572